De Novo Triacylglycerol Biosynthesis TG(18:3(9Z,12Z,15Z)/22:4(7Z,10Z,13Z,16Z)/20:4(8Z,11Z,14Z,17Z)) (SMP0025724, PW026599)

Organism: Homo sapiens
Category: Metabolite Pathway / Metabolic

Steps
1. NADH + Dihydroxyacetone phosphate + Hydrogen Ion => NAD + Glycerol 3-phosphate; enzyme: Glycerol-3-phosphate dehydrogenase [NAD(+)], cytoplasmic (GPD1)
2. alpha-Linolenoyl-CoA + Glycerol 3-phosphate => Coenzyme A + LPA(18:3(9Z,12Z,15Z)/0:0); enzyme: Glycerol-3-phosphate acyltransferase 1, mitochondrial (GPAM)
3. LPA(18:3(9Z,12Z,15Z)/0:0) + Adrenoyl-CoA => Coenzyme A + PA(18:3(9Z,12Z,15Z)/22:4(7Z,10Z,13Z,16Z)); enzyme: 1-acyl-sn-glycerol-3-phosphate acyltransferase alpha (AGPAT1)
4. Water + PA(18:3(9Z,12Z,15Z)/22:4(7Z,10Z,13Z,16Z)) => DG(18:3(9Z,12Z,15Z)/22:4(7Z,10Z,13Z,16Z)/0:0) + Phosphate; enzyme: Phosphatidate phosphatase LPIN1 (LPIN1)
5. DG(18:3(9Z,12Z,15Z)/22:4(7Z,10Z,13Z,16Z)/0:0) + Eicosatetraenoyl-CoA => Coenzyme A + TG(18:3(9Z,12Z,15Z)/22:4(7Z,10Z,13Z,16Z)/20:4(8Z,11Z,14Z,17Z)); enzyme: Diacylglycerol O-acyltransferase 1 (DGAT1)

Linked pathways
Glycolysis via Dihydroxyacetone phosphate

Proteins
Glycerol-3-phosphate acyltransferase 1, mitochondrial (GPAM, Q9HCL2); Glycerol-3-phosphate dehydrogenase [NAD(+)], cytoplasmic (GPD1, P21695); 1-acyl-sn-glycerol-3-phosphate acyltransferase alpha (AGPAT1, Q99943); Diacylglycerol O-acyltransferase 1 (DGAT1, O75907); Phosphatidate phosphatase LPIN1 (LPIN1, Q14693)

Metabolites
Adrenoyl-CoA; Coenzyme A; DG(18:3(9Z,12Z,15Z)/22:4(7Z,10Z,13Z,16Z)/0:0); Dihydroxyacetone phosphate; Eicosatetraenoyl-CoA; Glycerol 3-phosphate; Hydrogen Ion; LPA(18:3(9Z,12Z,15Z)/0:0); NAD; NADH; PA(18:3(9Z,12Z,15Z)/22:4(7Z,10Z,13Z,16Z)); Phosphate; TG(18:3(9Z,12Z,15Z)/22:4(7Z,10Z,13Z,16Z)/20:4(8Z,11Z,14Z,17Z)); Water; alpha-Linolenoyl-CoA

Summary
A triglyceride (TG, triacylglycerol, TAG, or triacylglyceride) is an ester derived from glycerol and three fatty acids. Triglycerides are the main constituents of body fat in humans and other animals, as well as vegetable fat. They are also present in the blood to enable the bidirectional transference of adipose fat and blood glucose from the liver, and are a major component of human skin oils. (Wikipedia) De novo biosynthesis of triglycerides is also known as the phosphatidic acid pathway, and it is mainly associated with the liver and adipose tissue. All membrane-localized enzymes are coloured dark green in the image. First, dihydroxyacetone phosphate (or glycerone phosphate) from glycolysis is used by the cytosolic enzyme glycerol-3-phosphate dehydrogenase [NAD(+)] to synthesize sn-glycerol 3-phosphate. Second, the mitochondrial outer membrane enzyme glycerol-3-phosphate acyltransferase esterifies an acyl-group to the sn-1 position of sn-glycerol 3-phosphate to form 1-acyl-sn-glycerol 3-phosphate (lysophosphatidic acid or LPA). The next three steps are localized to the endoplasmic reticulum membrane. The enzyme 1-acyl-sn-glycerol-3-phosphate acyltransferase converts LPA into phosphatidic acid (1,2-diacyl-sn-glycerol 3-phosphate) by esterifying an acyl-group to the sn-2 position of the glycerol backbone. Next, magnesium-dependent phosphatidate phosphatase catalyzes the conversion of phosphatidic acid into diacylglycerol. Last, the enzyme diacylglycerol O-acyltransferase synthesizes triacylglycerol from diacylglycerol and a fatty acyl-CoA.

References
PMID 18238778, PMID 21873652, PMID 16214399, PMID 8944226, PMID 24549054, PMID 7772607, PMID 14702039, PMID 17974005